D-Glutamine and D-glutamate metabolism in Lactobacillus hamsteri DSM 5661 = JCM 6256
Subsystem of Lactobacillus hamsteri DSM 5661 = JCM 6256 (Tjmoutinho/Lactobacillus), a genome-scale metabolic model of Lactobacillus hamsteri DSM 5661 = JCM 6256. It holds 3 reactions and 3 genes.
The model file names no subsystems; reactions are grouped by the subsystem or pathway that their identifiers have in BiGG, VMH, KEGG or MetaCyc, so a group may be only a fragment of its pathway.

1. glutamate racemase (rxn00193_c), EC 5.1.1.3
   L-Glutamate ⇌ D-Glutamate  (cytosol)
   Genes: 1423754_._3_._peg_._661 or 1423754_._3_._peg_._192

2. UDP-N-acetylmuramoyl-L-alanine:D-glutamate ligase(ADP-forming) (rxn02008_c), EC 6.3.2.9
   ATP + D-Glutamate + UDP-N-acetylmuramoyl-L-alanine → ADP + Phosphate + H+ + UDP-N-acetylmuramoyl-L-alanyl-D-glutamate  (cytosol)
   Genes: 1423754_._3_._peg_._344

3. UDP-N-acetylmuramate:L-alanine ligase (ADP-forming) (rxn02286_c), EC 6.3.2.8
   ATP + L-Alanine + UDP-MurNAc → ADP + Phosphate + H+ + UDP-N-acetylmuramoyl-L-alanine  (cytosol)